CDP-D-arabitol biosynthesis in an organism or community that the file does not name
Subsystem of Prokaryote_Universal (emmamglass/reconstructor), a genome-scale metabolic model of an organism or community that the file does not name. It holds 4 reactions.
The model file names no subsystems; reactions are grouped by the subsystem or pathway that their identifiers have in BiGG, VMH, KEGG or MetaCyc, so a group may be only a fragment of its pathway.

1. D-xylulose-5-phosphate cytidylyltransferase (rxn23390_c), EC 2.7.7.-
   CTP + D-Xylulose5-phosphate <=> PPi + CDP-D-xylulose  (cytosol)

2. CDP-D-xylulose reductase (rxn23391_c)
   H+ + CDP-D-xylulose + NADH-P-OR-NOP <=> CDP-D-arabinitol + NAD(P)+  (cytosol)

3. CDP-D-xylulose reductase (rxn37179_c)
   NADPH + H+ + CDP-D-xylulose <=> NADP + CDP-D-arabinitol  (cytosol)

4. CDP-D-xylulose reductase (rxn37180_c)
   NADH + H+ + CDP-D-xylulose <=> NAD + CDP-D-arabinitol  (cytosol)